Arginine and proline metabolism in Staphylococcus aureus subsp. aureus MSHR1132
Subsystem of Path2Models BMID000000141448, a genome-scale metabolic model of Staphylococcus aureus subsp. aureus MSHR1132. It holds 36 reactions and 24 genes.
The model assigns no subsystems; reactions are grouped by the KEGG pathway of their KEGG reaction, so a group may be only a fragment of its pathway. Arrows are two-way because the pipeline did not curate directions.

1. L-Glutamate:ammonia ligase (ADP-forming) (MNXR32767_i), EC 6.3.1.2
   H(+) + L-glutamine zwitterion + ADP + phosphate <=> NH4(+) + ATP + L-glutamate  (intracellular)
   Genes: glnA [SAMSHR1132_11510]

2. L-glutamate:NAD+ oxidoreductase (deaminating) (MNXR32818_i), EC 1.4.1.2, 1.4.1.3, 1.4.1.4
   H2O + NAD(+) + L-glutamate <=> H(+) + NADH(2-) + NH4(+) + 2-oxoglutarate  (intracellular)
   Genes: SAMSHR1132_RS04255 [SAMSHR1132_08100] or gltB [SAMSHR1132_04160] or SAMSHR1132_RS02155 [SAMSHR1132_04170]

3. L-Ornithine:2-oxo-acid aminotransferase (MNXR32762_i), EC 2.6.1.13
   L-ornithinium(1+) + 2-oxoglutarate <=> L-glutamic 5-semialdehyde zwitterion + L-glutamate  (intracellular)
   Genes: rocD [SAMSHR1132_01580] or SAMSHR1132_RS04250 [SAMSHR1132_08090]

4. L-Glutamate 5-semialdehyde:NAD+ oxidoreductase (MNXR32297_i), EC 1.5.1.12
   H2O + L-glutamic 5-semialdehyde zwitterion + NAD(+) <=> 2 H(+) + NADH(2-) + L-glutamate  (intracellular)
   Genes: pruA [SAMSHR1132_23750]

5. (S)-1-pyrroline-5-carboxylate:NAD+ oxidoreductase (MNXR32068_i), EC 1.5.1.-, 1.5.1.12
   2 H2O + (S)-1-pyrroline-5-carboxylate + NAD(+) <=> H(+) + NADH(2-) + L-glutamate  (intracellular)
   Genes: pruA [SAMSHR1132_23750]

6. (S)-1-pyrroline-5-carboxylate:NADP+ oxidoreductase (MNXR32829_i), EC 1.5.1.12
   2 H2O + (S)-1-pyrroline-5-carboxylate + NADP(+) <=> H(+) + NADPH + L-glutamate  (intracellular)
   Genes: pruA [SAMSHR1132_23750]

7. acetyl-CoA:L-glutamate N-acetyltransferase (MNXR30582_i), EC 2.1.4.1, 2.3.1.1
   H(+) + CoA + N-acetyl-L-glutamate(2-) <=> acetyl-CoA(4-) + L-glutamate  (intracellular)
   Genes: argJ [SAMSHR1132_01560]

8. N2-Acetyl-L-ornithine:L-glutamate N-acetyltransferase (MNXR33559_i), EC 2.3.1.35
   L-ornithinium(1+) + N-acetyl-L-glutamate(2-) <=> N(2)-acetyl-L-ornithine zwitterion + L-glutamate  (intracellular)
   Genes: argJ [SAMSHR1132_01560]

9. N2-Acetyl-L-ornithine amidohydrolase (MNXR437_i), EC 3.5.1.14, 3.5.1.16
   H2O + N(2)-acetyl-L-ornithine zwitterion <=> L-ornithinium(1+) + acetate  (intracellular)
   Genes: argJ [SAMSHR1132_01560]

10. Carbamoyl-phosphate:L-ornithine carbamoyltransferase (MNXR3940_i), EC 2.1.3.3
   H(+) + L-citrulline zwitterion + phosphate <=> L-ornithinium(1+) + carbamoyl phosphate(2-)  (intracellular)
   Genes: argF [SAMSHR1132_10100] or argF [SAMSHR1132_24580]

11. L-Arginine amidinohydrolase (MNXR780_i), EC 3.5.3.1
   H2O + L-argininium(1+) <=> L-ornithinium(1+) + urea  (intracellular)
   Genes: rocF [SAMSHR1132_19960]

12. L-ornithine ammonia-lyase (cyclizing; L-proline-forming) (MNXR3985_i), EC 4.3.1.12
   L-ornithinium(1+) <=> L-proline + NH4(+)  (intracellular)
   Genes: sbnB [SAMSHR1132_00930]

13. Urea amidohydrolase (MNXR5297_i), EC 3.5.1.5
   2 H(+) + urea + H2O <=> CO(2) + 2 NH4(+)  (intracellular)
   Genes: SAMSHR1132_RS11245 [SAMSHR1132_21130] or SAMSHR1132_RS11250 [SAMSHR1132_21140] or ureC [SAMSHR1132_21150]

14. ATP:carbamate phosphotransferase (MNXR1064_i), EC 2.7.2.2
   2 H(+) + carbamoyl phosphate(2-) + ADP <=> CO(2) + NH4(+) + ATP  (intracellular)
   Genes: arcC [SAMSHR1132_10110] or arcC [SAMSHR1132_24560]

15. Carbon-dioxide:ammonia ligase (ADP-forming,carbamate-phosphorylating) (MNXR6370_i), EC 6.3.4.16
   3 H(+) + carbamoyl phosphate(2-) + 2 ADP + phosphate <=> CO(2) + NH4(+) + H2O + 2 ATP  (intracellular)
   Genes: arcC [SAMSHR1132_10110] or arcC [SAMSHR1132_24560]

16. L-Arginine iminohydrolase (MNXR777_i), EC 3.5.3.15, 3.5.3.6
   H2O + L-argininium(1+) <=> NH4(+) + L-citrulline zwitterion  (intracellular)
   Genes: arcA [SAMSHR1132_24590] or SAMSHR1132_RS09360 [SAMSHR1132_17590]

17. L-Citrulline:L-aspartate ligase (AMP-forming) (MNXR783_i), EC 6.3.4.5
   H(+) + diphosphate(3-) + AMP + (N(omega)-L-arginino)succinate(1-) <=> L-citrulline zwitterion + ATP + L-aspartate(1-)  (intracellular)
   Genes: SAMSHR1132_RS04270 [SAMSHR1132_08130]

18. N-(omega)-Hydroxyarginine,NADPH:oxygen oxidoreductase (nitric-oxide-forming) (MNXR55775_i), EC 1.14.13.165, 1.14.13.39
   H(+) + 2 H2O + 2 L-citrulline zwitterion + 2 nitric oxide + NADP(+) <=> 2 H(+) + 2 N(omega)-hydroxyarginine + 2 dioxygen + NADPH  (intracellular)
   Genes: SAMSHR1132_RS09360 [SAMSHR1132_17590]

19. L-Arginine,NADPH:oxygen oxidoreductase (N-(omega)-hydroxyarginine-forming) (MNXR55774_i), EC 1.14.13.165, 1.14.13.39
   H(+) + dioxygen + NADPH + L-argininium(1+) <=> H(+) + N(omega)-hydroxyarginine + H2O + NADP(+)  (intracellular)
   Genes: SAMSHR1132_RS09360 [SAMSHR1132_17590]

20. N-acetyl-L-glutamate-5-semialdehyde:NADP+ 5-oxidoreductase (phosphrylating) (MNXR571_i), EC 1.2.1.38
   H(+) + N-acetyl-L-gamma-glutamyl phosphate(3-) + NADPH <=> 2-acetamido-5-oxopentanoate + NADP(+) + phosphate  (intracellular)
   Genes: argC [SAMSHR1132_01570]

21. L-Proline:NADP+ 5-oxidoreductase (MNXR55820_i), EC 1.5.1.2
   2 H(+) + (S)-1-pyrroline-5-carboxylate + NADPH <=> L-proline + NADP(+)  (intracellular)
   Genes: proC [SAMSHR1132_13420] or SAMSHR1132_RS08430 [SAMSHR1132_16140]

22. trans-4-Hydroxy-L-proline:NADP+ 5-oxidoreductase (MNXR3012_i), EC 1.5.1.12, 1.5.1.2
   H(+) + H(+) + NADPH + 1-pyrroline-3-hydroxy-5-carboxylate <=> NADP(+) + trans-4-hydroxy-L-proline zwitterion  (intracellular)
   Genes: proC [SAMSHR1132_13420]

23. trans-4-Hydroxy-L-proline:NAD+ 5-oxidoreductase (MNXR3011_i), EC 1.5.1.12, 1.5.1.2
   H(+) + H(+) + NADH(2-) + 1-pyrroline-3-hydroxy-5-carboxylate <=> NAD(+) + trans-4-hydroxy-L-proline zwitterion  (intracellular)
   Genes: proC [SAMSHR1132_13420]

24. trans-4-Hydroxy-L-proline:(acceptor) oxidoreductase (MNXR59472_i), EC 1.5.-.-, 1.5.1.12, 1.5.99.8
   H(+) + FADH2 + 1-pyrroline-3-hydroxy-5-carboxylate <=> trans-4-hydroxy-L-proline zwitterion + FAD  (intracellular)
   Genes: proC [SAMSHR1132_13420]

25. L-Proline:NAD+ 5-oxidoreductase (MNXR4062_i), EC 1.5.1.2, 1.5.99.8
   H(+) + H(+) + NADH(2-) + (S)-1-pyrroline-5-carboxylate <=> L-proline + NAD(+)  (intracellular)
   Genes: proC [SAMSHR1132_13420] or SAMSHR1132_RS08430 [SAMSHR1132_16140]

26. L-1-Pyrroline-3-hydroxy-5-carboxylate:NAD+ oxidoreductase (MNXR26532_i), EC 1.5.1.-, 1.5.1.12
   2 H2O + NAD(+) + 1-pyrroline-3-hydroxy-5-carboxylate <=> H(+) + NADH(2-) + 4-hydroxy-L-glutamate(1-)  (intracellular)
   Genes: pruA [SAMSHR1132_23750]

27. L-1-Pyrroline-3-hydroxy-5-carboxylate:NADP+ oxidoreductase (MNXR26535_i), EC 1.5.1.12
   2 H2O + NADP(+) + 1-pyrroline-3-hydroxy-5-carboxylate <=> H(+) + 4-hydroxy-L-glutamate(1-) + NADPH  (intracellular)
   Genes: pruA [SAMSHR1132_23750]

28. L-erythro-4-Hydroxyglutamate:NAD+ oxidoreductase (MNXR54919_i), EC 1.5.1.12, 1.5.99.8
   H2O + L-4-hydroxyglutamate semialdehyde + NAD(+) <=> 2 H(+) + NADH(2-) + 4-hydroxy-L-glutamate(1-)  (intracellular)
   Genes: pruA [SAMSHR1132_23750] or SAMSHR1132_RS08430 [SAMSHR1132_16140]

29. D-Aspartate:2-oxoglutarate aminotransferase (MNXR59767_i), EC 2.6.1.21
   4-hydroxy-L-glutamate(1-) + oxaloacetate <=> D-4-hydroxy-2-oxoglutarate + D-aspartate(1-)  (intracellular)
   Genes: dat [SAMSHR1132_16000]

30. L-erythro-4-hydroxyglutamate:2-oxoglutarate aminotransferase (MNXR59766_i), EC 2.6.1.1, 2.6.1.23
   2-oxoglutarate + 4-hydroxy-L-glutamate(1-) <=> L-glutamate + D-4-hydroxy-2-oxoglutarate  (intracellular)
   Genes: dat [SAMSHR1132_16000]

31. L-Glutamine amidohydrolase (MNXR32746_i), EC 1.4.1.13, 1.4.7.1, 3.5.1.2, 3.5.1.38, 4.3.3.6, 6.3.5.4, 6.3.5.5
   H2O + L-glutamine zwitterion <=> NH4(+) + L-glutamate  (intracellular)
   Genes: glnA [SAMSHR1132_11510]

32. L-Glutamate:NADP+ oxidoreductase (deaminating) (MNXR33333_i), EC 1.4.1.13, 1.4.1.2, 1.4.1.3, 1.4.1.4
   H2O + NADP(+) + L-glutamate <=> H(+) + NH4(+) + 2-oxoglutarate + NADPH  (intracellular)
   Genes: gltB [SAMSHR1132_04160] or SAMSHR1132_RS02155 [SAMSHR1132_04170] or SAMSHR1132_RS04255 [SAMSHR1132_08100]

33. L-proline:(acceptor) oxidoreductase (MNXR56693_i), EC 1.5.99.8
   H(+) + AH2 + (S)-1-pyrroline-5-carboxylate <=> L-proline + an oxidized electron acceptor  (intracellular)
   Genes: SAMSHR1132_RS08430 [SAMSHR1132_16140] or proC [SAMSHR1132_13420]

34. L-Arginine,NADPH:oxygen oxidoreductase (nitric-oxide-forming) (MNXR7577_i), EC 1.14.13.165, 1.14.13.39
   4 H2O + 2 L-citrulline zwitterion + 2 nitric oxide + 3 NADP(+) <=> H(+) + 4 dioxygen + 3 NADPH + 2 L-argininium(1+)  (intracellular)
   Genes: SAMSHR1132_RS09360 [SAMSHR1132_17590] or arcA [SAMSHR1132_24590]

35. 2-(Nomega-L-arginino)succinate arginine-lyase (fumarate-forming) (MNXR782_i), EC 4.3.2.1
   L-argininium(1+) + fumarate(2-) <=> (N(omega)-L-arginino)succinate(1-)  (intracellular)
   Genes: argH [SAMSHR1132_08120]

36. ATP:N-acetyl-L-glutamate 5-phosphotransferase (MNXR382_i), EC 2.7.2.8
   ATP + N-acetyl-L-glutamate(2-) <=> N-acetyl-L-gamma-glutamyl phosphate(3-) + ADP  (intracellular)
   Genes: argB [SAMSHR1132_01550]

Genes: SAMSHR1132_RS11245, SAMSHR1132_RS11250, ureC, arcC, SAMSHR1132_RS04270, argH, SAMSHR1132_RS04255, gltB, SAMSHR1132_RS02155, glnA, pruA, argF, rocF, argJ, argB, argC, rocD, SAMSHR1132_RS04250, proC, SAMSHR1132_RS08430, dat, SAMSHR1132_RS09360, arcA, sbnB